Glycolysis / Gluconeogenesis in an organism or community that the file does not name
Subsystem of 709_or_mb1_mdr_rdr_dp_mb2_lib_bz_fix (emmaatlls/git_repository_emma), a genome-scale metabolic model of an organism or community that the file does not name. It holds 24 reactions and 40 genes.
The model file names no subsystems; reactions are grouped by the subsystem or pathway that their identifiers have in BiGG, VMH, KEGG or MetaCyc, so a group may be only a fragment of its pathway.

1. Alcohol dehydrogenase (ethanol, NADP) (ALCD2y), EC 1.1.1.1, 1.1.1.184, 1.1.1.2, 1.1.1.21, 1.1.1.71
   Ethanol + NADP+ ⇌ Acetaldehyde + H+ + NADPH  (cytosol)
   Genes: BFONLB_02801

2. Enolase (ENO), EC 4.2.1.11
   D-Glycerate 2-phosphate ⇌ H2O + Phosphoenolpyruvate  (cytosol)
   Genes: BFONLB_06319

3. Pyruvate kinase (PYK), EC 2.7.1.40
   ADP + H+ + Phosphoenolpyruvate → ATP + Pyruvate  (cytosol)
   Genes: BFONLB_02595 or BFONLB_06844

4. L-lactate dehydrogenase (LDH_L), EC 1.1.1.27
   L-Lactate + NAD+ ⇌ H+ + NADH + Pyruvate  (cytosol)
   Genes: BFONLB_06424 or BFONLB_06557

5. Pyruvate dehydrogenase (PDH), EC 1.2.1.51, 1.2.4.1, 1.8.1.4, 2.3.1.12
   CoA + NAD+ + Pyruvate → Acetyl-CoA + CO2 + NADH  (cytosol)
   Genes: BFONLB_03531 or (BFONLB_01759 and BFONLB_03309) or (BFONLB_01757 and BFONLB_01758 and BFONLB_01759 and BFONLB_01760)

6. Phosphoenolpyruvate synthase (PPS), EC 2.7.9.2
   ATP + H2O + Pyruvate → AMP + 2 H+ + Phosphoenolpyruvate + Phosphate  (cytosol)
   Genes: BFONLB_02806

7. Glucose-1-phosphatase (G1PP), EC 3.1.3.10
   D-Glucose 1-phosphate + H2O → D-Glucose + Phosphate  (cytosol)
   Genes: BFONLB_06043

8. GalMr_2
   Alpha D-glucose ⇌ D-Glucose  (cytosol)
   Genes: BFONLB_04265

9. Hexokinase (D-glucose:ATP) (HEX1), EC 2.7.1.1, 2.7.1.2
   ATP + D-Glucose → ADP + D-Glucose 6-phosphate + H+  (cytosol)
   Genes: BFONLB_01448 or BFONLB_02577 or BFONLB_05435

10. Glucose-6-phosphate phosphatase (G6PP), EC 3.1.3.58, 3.1.3.9
   D-Glucose 6-phosphate + H2O → D-Glucose + Phosphate  (cytosol)
   Genes: BFONLB_00990 or BFONLB_01674 or BFONLB_01754

11. Glucose-6-phosphate isomerase (PGI), EC 5.3.1.9
   D-Glucose 6-phosphate ⇌ D-Fructose 6-phosphate  (cytosol)
   Genes: BFONLB_06526

12. Phosphofructokinase (PFK), EC 2.7.1.11
   ATP + D-Fructose 6-phosphate → ADP + D-Fructose 1,6-bisphosphate + H+  (cytosol)
   Genes: BFONLB_06843

13. Fructose-bisphosphate aldolase (FBA), EC 4.1.2.13
   D-Fructose 1,6-bisphosphate ⇌ Dihydroxyacetone phosphate + Glyceraldehyde 3-phosphate  (cytosol)
   Genes: BFONLB_06119

14. Triose-phosphate isomerase (TPI), EC 5.3.1.1
   Dihydroxyacetone phosphate ⇌ Glyceraldehyde 3-phosphate  (cytosol)
   Genes: BFONLB_06317

15. Glyceraldehyde-3-phosphate dehydrogenase (GAPD), EC 1.2.1.12, 1.2.1.59
   Glyceraldehyde 3-phosphate + NAD+ + Phosphate ⇌ 3-Phospho-D-glyceroyl phosphate + H+ + NADH  (cytosol)
   Genes: BFONLB_06315

16. Glyceraldehyde-3-phosphate dehydrogenase (NAD(P)+) (phosphorylating) (GAPDi_nadp), EC 1.2.1.13, 1.2.1.59
   3-Phospho-D-glyceroyl phosphate + H+ + NADPH → Glyceraldehyde 3-phosphate + NADP+ + Phosphate  (cytosol)
   Genes: BFONLB_03663 or BFONLB_06861

17. GD3P2
   Glyceraldehyde 3-phosphate + H2O + NADP+ → 3-Phospho-D-glycerate + 2 H+ + NADPH  (cytosol)
   Genes: BFONLB_05017

18. Phosphoglycerate kinase (PGK), EC 2.7.2.3
   3-Phospho-D-glycerate + ATP ⇌ 3-Phospho-D-glyceroyl phosphate + ADP  (cytosol)
   Genes: BFONLB_06316

19. Phosphoglycerate mutase (PGM), EC 5.4.2.1, 5.4.2.11, 5.4.2.12
   D-Glycerate 2-phosphate ⇌ 3-Phospho-D-glycerate  (cytosol)
   Genes: BFONLB_01799 or BFONLB_02464 or BFONLB_03505 or BFONLB_03862 or BFONLB_03896 or BFONLB_06318

20. Fructose-bisphosphatase (FBP), EC 3.1.3.11
   D-Fructose 1,6-bisphosphate + H2O → D-Fructose 6-phosphate + Phosphate  (cytosol)
   Genes: BFONLB_06043 or BFONLB_06121

21. Glucose-6-phosphateisomerase,glycosome (PGI1c)
   Alpha-D-glucose 6 phosphate ⇌ D-Fructose 6-phosphate  (cytosol)

22. Glycine-cleavage complex (GCCc), EC 1.8.1.4
   Dihydrolipolprotein + NAD+ → H+ + Lipoylprotein + NADH  (cytosol)
   Genes: BFONLB_01487 or BFONLB_03531

23. Glucose-1-phosphate adenylyltransferase (GLGC), EC 2.7.7.27
   ATP + D-Glucose 1-phosphate + H+ → ADPglucose + Diphosphate  (cytosol)
   Genes: BFONLB_06560 or BFONLB_06561

24. Glucokinase/hexokinase (glc-A) (GLUKA_1)
   ATP + Alpha D-glucose → ADP + H+ + Alpha-D-glucose 6 phosphate  (cytosol)
   Genes: BFONLB_05435